One subsystem of Post-synaptic neuron GSMM (SchroederLabWSU/ecMMU1868-TPS), a genome-scale metabolic model of Mus musculus: 2837 reactions and 84 genes (part 18 of 19).

2555. Enoyl Coenzyme A Hydratase
   10Z,13Z,16Z,19Z-Docosatetraenoyl Coenzyme A [mitochondrion] + 10 CoA [mitochondrion] + 6 FAD [mitochondrion] + 10 H2O [mitochondrion] + 10 NAD+ [mitochondrion] + 71.26 prot_A0A0R4J083 [cytoplasm] → 11 Acetyl Coenzyme A [mitochondrion] + 6 FADH2 [mitochondrion] + 10 H+ [mitochondrion] + 10 NADH [mitochondrion]
   Genes: Acadl

2556. Enoyl Coenzyme A Hydratase
   10Z,13Z,16Z,19Z-Docosatetraenoyl Coenzyme A [mitochondrion] + 10 CoA [mitochondrion] + 6 FAD [mitochondrion] + 10 H2O [mitochondrion] + 10 NAD+ [mitochondrion] + 47.3706 prot_Q8BJT5 [cytoplasm] → 11 Acetyl Coenzyme A [mitochondrion] + 6 FADH2 [mitochondrion] + 10 H+ [mitochondrion] + 10 NADH [mitochondrion]
   Genes: Acadm

2557. Enoyl Coenzyme A Hydratase
   10Z,13Z,16Z,19Z-Docosatetraenoyl Coenzyme A [mitochondrion] + 10 CoA [mitochondrion] + 6 FAD [mitochondrion] + 10 H2O [mitochondrion] + 10 NAD+ [mitochondrion] + 0.00154275 prot_Q8BH95 [cytoplasm] → 11 Acetyl Coenzyme A [mitochondrion] + 6 FADH2 [mitochondrion] + 10 H+ [mitochondrion] + 10 NADH [mitochondrion]
   Genes: Echs1

2558. Enoyl Coenzyme A Hydratase
   10Z,13Z,16Z,19Z-Docosatetraenoyl Coenzyme A [mitochondrion] + 10 CoA [mitochondrion] + 6 FAD [mitochondrion] + 10 H2O [mitochondrion] + 10 NAD+ [mitochondrion] + 0.54371 prot_A0A0G2JER1 [cytoplasm] → 11 Acetyl Coenzyme A [mitochondrion] + 6 FADH2 [mitochondrion] + 10 H+ [mitochondrion] + 10 NADH [mitochondrion]
   Genes: Hadhb

2559. Enoyl Coenzyme A Hydratase
   10Z,13Z,16Z,19Z-Docosatetraenoyl Coenzyme A [mitochondrion] + 10 CoA [mitochondrion] + 6 FAD [mitochondrion] + 10 H2O [mitochondrion] + 10 NAD+ [mitochondrion] + 0.00526876 prot_Q61425 [cytoplasm] → 11 Acetyl Coenzyme A [mitochondrion] + 6 FADH2 [mitochondrion] + 10 H+ [mitochondrion] + 10 NADH [mitochondrion]
   Genes: Hadh

2560. Transport of Isovaleryl-CoA from mitochondria into cytosol
   Isovaleryl Coenzyme A [mitochondrion] + 0.0049132 prot_D3Z563 [cytoplasm] → Isovaleryl Coenzyme A [cytoplasm]
   Genes: Dbi

2561. Lecithin-cholesterol acyltransferase
   Cholesterol [extracellular] + 0.0001 Phosphatidylcholine [extracellular] + 3.14734 prot_Q792D1 [cytoplasm] → 0.0001 Pooled cholesterol ester [extracellular] + 0.0001 Lysophosphatidylcholine pool, average acyl composition [extracellular]
   Genes: Lcat

2562. Lipase, extracellular
   H2O [extracellular] + Monoacylglycerol 2 [extracellular] + 23.7931 prot_P27656 [cytoplasm] → R Total 2 Position [extracellular] + Glycerol [extracellular] + H+ [extracellular]
   Genes: Lipc

2563. Uptake of Vaccenic Acid
   ATP [cytoplasm] + CoA [cytoplasm] + 9.46053 prot_Q3TN26 [cytoplasm] + Vaccenic Acid [extracellular] → AMP [cytoplasm] + 11-Octadecenoyl Coenzyme A [cytoplasm] + Diphosphate [cytoplasm]
   Genes: Slc27a1

2564. Uptake of Vaccenic Acid
   ATP [cytoplasm] + CoA [cytoplasm] + 5.5421 prot_O35488 [cytoplasm] + Vaccenic Acid [extracellular] → AMP [cytoplasm] + 11-Octadecenoyl Coenzyme A [cytoplasm] + Diphosphate [cytoplasm]
   Genes: Slc27a2

2565. Uptake of Vaccenic Acid
   ATP [cytoplasm] + CoA [cytoplasm] + 8.78089 prot_O88561 [cytoplasm] + Vaccenic Acid [extracellular] → AMP [cytoplasm] + 11-Octadecenoyl Coenzyme A [cytoplasm] + Diphosphate [cytoplasm]
   Genes: Slc27a3

2566. Uptake of Vaccenic Acid
   ATP [cytoplasm] + CoA [cytoplasm] + 0.43945 prot_Q91VE0 [cytoplasm] + Vaccenic Acid [extracellular] → AMP [cytoplasm] + 11-Octadecenoyl Coenzyme A [cytoplasm] + Diphosphate [cytoplasm]
   Genes: Slc27a4

2567. Uptake of Vaccenic Acid
   ATP [cytoplasm] + CoA [cytoplasm] + 91.7931 prot_Q4LDG0 [cytoplasm] + Vaccenic Acid [extracellular] → AMP [cytoplasm] + 11-Octadecenoyl Coenzyme A [cytoplasm] + Diphosphate [cytoplasm]
   Genes: Slc27a5

2568. Uptake of Vaccenic Acid
   ATP [cytoplasm] + CoA [cytoplasm] + 0.357906 prot_E9Q9W4 [cytoplasm] + Vaccenic Acid [extracellular] → AMP [cytoplasm] + 11-Octadecenoyl Coenzyme A [cytoplasm] + Diphosphate [cytoplasm]
   Genes: Slc27a6

2569. Long-Chain-Fatty-Acid- Coenzyme A Ligase
   ATP [mitochondrion] + CoA [mitochondrion] + Hexadecenoate (N-C16:1) [mitochondrion] + 1.50764 prot_Q9QUJ7 [cytoplasm] → AMP [mitochondrion] + Palmitoleyl Coenzyme A [mitochondrion] + Diphosphate [mitochondrion]
   Genes: Acsl4

2570. Long-Chain-Fatty-Acid- Coenzyme A Ligase
   ATP [mitochondrion] + CoA [mitochondrion] + Hexadecenoate (N-C16:1) [mitochondrion] + 14.3669 prot_D3Z4I4 [cytoplasm] → AMP [mitochondrion] + Palmitoleyl Coenzyme A [mitochondrion] + Diphosphate [mitochondrion]
   Genes: Acsl3

2571. Long-Chain-Fatty-Acid- Coenzyme A Ligase
   ATP [mitochondrion] + CoA [mitochondrion] + Hexadecenoate (N-C16:1) [mitochondrion] + 0.00151309 prot_A0A1B0GRS8 [cytoplasm] → AMP [mitochondrion] + Palmitoleyl Coenzyme A [mitochondrion] + Diphosphate [mitochondrion]
   Genes: Acsl1

2572. Long-Chain-Fatty-Acid- Coenzyme A Ligase
   ATP [mitochondrion] + CoA [mitochondrion] + Hexadecenoate (N-C16:1) [mitochondrion] + 2457.99 prot_A0A286YCF3 [cytoplasm] → AMP [mitochondrion] + Palmitoleyl Coenzyme A [mitochondrion] + Diphosphate [mitochondrion]
   Genes: Acsl5

2573. Long-Chain-Fatty-Acid- Coenzyme A Ligase
   ATP [mitochondrion] + CoA [mitochondrion] + Hexadecenoate (N-C16:1) [mitochondrion] + 9.34967 prot_B1ARG5 [cytoplasm] → AMP [mitochondrion] + Palmitoleyl Coenzyme A [mitochondrion] + Diphosphate [mitochondrion]
   Genes: Acsl6

2574. Long-Chain-Fatty-Acid- Coenzyme A Ligase
   ATP [endoplasmic_reticulum] + CoA [endoplasmic_reticulum] + Alpha-Linolenate [endoplasmic_reticulum] + 2.96676 prot_O35488 [cytoplasm] → AMP [endoplasmic_reticulum] + Alpha-Linolenoyl Coenzyme A [endoplasmic_reticulum] + Diphosphate [endoplasmic_reticulum]
   Genes: Slc27a2

2575. Long-Chain-Fatty-Acid- Coenzyme A Ligase
   ATP [endoplasmic_reticulum] + CoA [endoplasmic_reticulum] + Alpha-Linolenate [endoplasmic_reticulum] + 1.50764 prot_Q9QUJ7 [cytoplasm] → AMP [endoplasmic_reticulum] + Alpha-Linolenoyl Coenzyme A [endoplasmic_reticulum] + Diphosphate [endoplasmic_reticulum]
   Genes: Acsl4

2576. Long-Chain-Fatty-Acid- Coenzyme A Ligase
   ATP [endoplasmic_reticulum] + CoA [endoplasmic_reticulum] + Alpha-Linolenate [endoplasmic_reticulum] + 3.5838 prot_D3Z4I4 [cytoplasm] → AMP [endoplasmic_reticulum] + Alpha-Linolenoyl Coenzyme A [endoplasmic_reticulum] + Diphosphate [endoplasmic_reticulum]
   Genes: Acsl3

2577. Long-Chain-Fatty-Acid- Coenzyme A Ligase
   ATP [endoplasmic_reticulum] + CoA [endoplasmic_reticulum] + Alpha-Linolenate [endoplasmic_reticulum] + 0.00151309 prot_A0A1B0GRS8 [cytoplasm] → AMP [endoplasmic_reticulum] + Alpha-Linolenoyl Coenzyme A [endoplasmic_reticulum] + Diphosphate [endoplasmic_reticulum]
   Genes: Acsl1

2578. Long-Chain-Fatty-Acid- Coenzyme A Ligase
   ATP [endoplasmic_reticulum] + CoA [endoplasmic_reticulum] + Alpha-Linolenate [endoplasmic_reticulum] + 1310.93 prot_A0A286YCF3 [cytoplasm] → AMP [endoplasmic_reticulum] + Alpha-Linolenoyl Coenzyme A [endoplasmic_reticulum] + Diphosphate [endoplasmic_reticulum]
   Genes: Acsl5

2579. Long-Chain-Fatty-Acid- Coenzyme A Ligase
   ATP [endoplasmic_reticulum] + CoA [endoplasmic_reticulum] + Alpha-Linolenate [endoplasmic_reticulum] + 1.93183 prot_B1ARG5 [cytoplasm] → AMP [endoplasmic_reticulum] + Alpha-Linolenoyl Coenzyme A [endoplasmic_reticulum] + Diphosphate [endoplasmic_reticulum]
   Genes: Acsl6

2580. Long-Chain-Fatty-Acid- Coenzyme A Ligase
   ATP [endoplasmic_reticulum] + CoA [endoplasmic_reticulum] + 5.5421 prot_O35488 [cytoplasm] + Timnodonic Acid C20:5, N-3 [endoplasmic_reticulum] → AMP [endoplasmic_reticulum] + Diphosphate [endoplasmic_reticulum] + Eicosa-5,8,11,14,17-All-Cis-Pentaenoyl Coenzyme A [endoplasmic_reticulum]
   Genes: Slc27a2

2581. Long-Chain-Fatty-Acid- Coenzyme A Ligase
   ATP [endoplasmic_reticulum] + CoA [endoplasmic_reticulum] + 1.50764 prot_Q9QUJ7 [cytoplasm] + Timnodonic Acid C20:5, N-3 [endoplasmic_reticulum] → AMP [endoplasmic_reticulum] + Diphosphate [endoplasmic_reticulum] + Eicosa-5,8,11,14,17-All-Cis-Pentaenoyl Coenzyme A [endoplasmic_reticulum]
   Genes: Acsl4

2582. Long-Chain-Fatty-Acid- Coenzyme A Ligase
   ATP [endoplasmic_reticulum] + CoA [endoplasmic_reticulum] + 14.3669 prot_D3Z4I4 [cytoplasm] + Timnodonic Acid C20:5, N-3 [endoplasmic_reticulum] → AMP [endoplasmic_reticulum] + Diphosphate [endoplasmic_reticulum] + Eicosa-5,8,11,14,17-All-Cis-Pentaenoyl Coenzyme A [endoplasmic_reticulum]
   Genes: Acsl3

2583. Long-Chain-Fatty-Acid- Coenzyme A Ligase
   ATP [endoplasmic_reticulum] + CoA [endoplasmic_reticulum] + 0.00151309 prot_A0A1B0GRS8 [cytoplasm] + Timnodonic Acid C20:5, N-3 [endoplasmic_reticulum] → AMP [endoplasmic_reticulum] + Diphosphate [endoplasmic_reticulum] + Eicosa-5,8,11,14,17-All-Cis-Pentaenoyl Coenzyme A [endoplasmic_reticulum]
   Genes: Acsl1

2584. Long-Chain-Fatty-Acid- Coenzyme A Ligase
   ATP [endoplasmic_reticulum] + CoA [endoplasmic_reticulum] + 2457.99 prot_A0A286YCF3 [cytoplasm] + Timnodonic Acid C20:5, N-3 [endoplasmic_reticulum] → AMP [endoplasmic_reticulum] + Diphosphate [endoplasmic_reticulum] + Eicosa-5,8,11,14,17-All-Cis-Pentaenoyl Coenzyme A [endoplasmic_reticulum]
   Genes: Acsl5

2585. Long-Chain-Fatty-Acid- Coenzyme A Ligase
   ATP [endoplasmic_reticulum] + CoA [endoplasmic_reticulum] + 9.34967 prot_B1ARG5 [cytoplasm] + Timnodonic Acid C20:5, N-3 [endoplasmic_reticulum] → AMP [endoplasmic_reticulum] + Diphosphate [endoplasmic_reticulum] + Eicosa-5,8,11,14,17-All-Cis-Pentaenoyl Coenzyme A [endoplasmic_reticulum]
   Genes: Acsl6

2586. Long-Chain-Fatty-Acid- Coenzyme A Ligase
   ATP [endoplasmic_reticulum] + CoA [endoplasmic_reticulum] + 1.12901 prot_O35488 [cytoplasm] + 6Z,9Z,12Z,15Z,18Z,21Z-Tetracosahexaenoic Acid [endoplasmic_reticulum] → AMP [endoplasmic_reticulum] + Diphosphate [endoplasmic_reticulum] + Tetracosa-6,9,12,15,18,21-All-Cis-Hexaenoyl Coenzyme A [endoplasmic_reticulum]
   Genes: Slc27a2

2587. Long-Chain-Fatty-Acid- Coenzyme A Ligase
   ATP [endoplasmic_reticulum] + CoA [endoplasmic_reticulum] + 0.771755 prot_Q9QUJ7 [cytoplasm] + 6Z,9Z,12Z,15Z,18Z,21Z-Tetracosahexaenoic Acid [endoplasmic_reticulum] → AMP [endoplasmic_reticulum] + Diphosphate [endoplasmic_reticulum] + Tetracosa-6,9,12,15,18,21-All-Cis-Hexaenoyl Coenzyme A [endoplasmic_reticulum]
   Genes: Acsl4

2588. Long-Chain-Fatty-Acid- Coenzyme A Ligase
   ATP [endoplasmic_reticulum] + CoA [endoplasmic_reticulum] + 2.0184 prot_D3Z4I4 [cytoplasm] + 6Z,9Z,12Z,15Z,18Z,21Z-Tetracosahexaenoic Acid [endoplasmic_reticulum] → AMP [endoplasmic_reticulum] + Diphosphate [endoplasmic_reticulum] + Tetracosa-6,9,12,15,18,21-All-Cis-Hexaenoyl Coenzyme A [endoplasmic_reticulum]
   Genes: Acsl3

2589. Long-Chain-Fatty-Acid- Coenzyme A Ligase
   ATP [endoplasmic_reticulum] + CoA [endoplasmic_reticulum] + 0.000636476 prot_A0A1B0GRS8 [cytoplasm] + 6Z,9Z,12Z,15Z,18Z,21Z-Tetracosahexaenoic Acid [endoplasmic_reticulum] → AMP [endoplasmic_reticulum] + Diphosphate [endoplasmic_reticulum] + Tetracosa-6,9,12,15,18,21-All-Cis-Hexaenoyl Coenzyme A [endoplasmic_reticulum]
   Genes: Acsl1

2590. Long-Chain-Fatty-Acid- Coenzyme A Ligase
   ATP [endoplasmic_reticulum] + CoA [endoplasmic_reticulum] + 1966.39 prot_A0A286YCF3 [cytoplasm] + 6Z,9Z,12Z,15Z,18Z,21Z-Tetracosahexaenoic Acid [endoplasmic_reticulum] → AMP [endoplasmic_reticulum] + Diphosphate [endoplasmic_reticulum] + Tetracosa-6,9,12,15,18,21-All-Cis-Hexaenoyl Coenzyme A [endoplasmic_reticulum]
   Genes: Acsl5

2591. Long-Chain-Fatty-Acid- Coenzyme A Ligase
   ATP [endoplasmic_reticulum] + CoA [endoplasmic_reticulum] + 1.07739 prot_B1ARG5 [cytoplasm] + 6Z,9Z,12Z,15Z,18Z,21Z-Tetracosahexaenoic Acid [endoplasmic_reticulum] → AMP [endoplasmic_reticulum] + Diphosphate [endoplasmic_reticulum] + Tetracosa-6,9,12,15,18,21-All-Cis-Hexaenoyl Coenzyme A [endoplasmic_reticulum]
   Genes: Acsl6

2592. Acyl Coenzyme A Oxidase
   Oxygen [peroxisome] + 1.31516 prot_A0A0J9YVH1 [cytoplasm] + Tetracosa-6,9,12,15,18-All-Cis-Pentaenoyl Coenzyme A [peroxisome] → Trans-2-All-Cis-6,9,12,15,18-Tetracosahexaenoyl Coenzyme A [peroxisome] + Hydrogen Peroxide [peroxisome]
   Genes: Acox3

2593. Enoyl Coenzyme A Hydratase
   Trans-2-All-Cis-6,9,12,15,18-Tetracosahexaenoyl Coenzyme A [peroxisome] + H2O [peroxisome] + 0.95741 prot_Q9R0Z4 [cytoplasm] → 3(S)-Hydroxy-Tetracosa-6,9,12,15,18-All-Cis-Pentaenoyl Coenzyme A [peroxisome]
   Genes: Ehhadh

2594. 3-Hydroxyacyl Coenzyme A Dehydrogenase
   3(S)-Hydroxy-Tetracosa-6,9,12,15,18-All-Cis-Pentaenoyl Coenzyme A [peroxisome] + NAD+ [peroxisome] + 0.112645 prot_P51660 [cytoplasm] → 3-Oxo-All-Cis-6,9,12,15,18-Tetracosapentaenoyl Coenzyme A [peroxisome] + H+ [peroxisome] + NADH [peroxisome]
   Genes: Hsd17b4

2595. 3-Hydroxyacyl Coenzyme A Dehydrogenase (reversible)
   3-Oxo-All-Cis-6,9,12,15,18-Tetracosapentaenoyl Coenzyme A [peroxisome] + H+ [peroxisome] + NADH [peroxisome] + 0.112645 prot_P51660 [cytoplasm] → 3(S)-Hydroxy-Tetracosa-6,9,12,15,18-All-Cis-Pentaenoyl Coenzyme A [peroxisome] + NAD+ [peroxisome]
   Genes: Hsd17b4

2596. 3-Hydroxyacyl Coenzyme A Dehydrogenase
   3(S)-Hydroxy-Tetracosa-6,9,12,15,18-All-Cis-Pentaenoyl Coenzyme A [peroxisome] + NAD+ [peroxisome] + 0.137958 prot_Q9R0Z4 [cytoplasm] → 3-Oxo-All-Cis-6,9,12,15,18-Tetracosapentaenoyl Coenzyme A [peroxisome] + H+ [peroxisome] + NADH [peroxisome]
   Genes: Ehhadh

2597. 3-Hydroxyacyl Coenzyme A Dehydrogenase (reversible)
   3-Oxo-All-Cis-6,9,12,15,18-Tetracosapentaenoyl Coenzyme A [peroxisome] + H+ [peroxisome] + NADH [peroxisome] + 0.0454238 prot_Q9R0Z4 [cytoplasm] → 3(S)-Hydroxy-Tetracosa-6,9,12,15,18-All-Cis-Pentaenoyl Coenzyme A [peroxisome] + NAD+ [peroxisome]
   Genes: Ehhadh

2598. Enoyl Coenzyme A Hydratase (reversible)
   3(S)-Hydroxy-Tetracosa-6,9,12,15,18-All-Cis-Pentaenoyl Coenzyme A [peroxisome] + 0.95741 prot_Q9R0Z4 [cytoplasm] → Trans-2-All-Cis-6,9,12,15,18-Tetracosahexaenoyl Coenzyme A [peroxisome] + H2O [peroxisome]
   Genes: Ehhadh

2599. Acyl Coenzyme A Oxidase
   Oxygen [peroxisome] + 1.83782 prot_E9Q5T5 [cytoplasm] + Tetracosa-6,9,12,15,18-All-Cis-Pentaenoyl Coenzyme A [peroxisome] → Trans-2-All-Cis-6,9,12,15,18-Tetracosahexaenoyl Coenzyme A [peroxisome] + Hydrogen Peroxide [peroxisome]
   Genes: Acox2

2600. Acyl Coenzyme A Oxidase
   Oxygen [peroxisome] + 5.60607 prot_A2A848 [cytoplasm] + Tetracosa-6,9,12,15,18-All-Cis-Pentaenoyl Coenzyme A [peroxisome] → Trans-2-All-Cis-6,9,12,15,18-Tetracosahexaenoyl Coenzyme A [peroxisome] + Hydrogen Peroxide [peroxisome]
   Genes: Acox1

2601. Long-Chain-Fatty-Acid- Coenzyme A Ligase
   ATP [endoplasmic_reticulum] + CoA [endoplasmic_reticulum] + 1.71521 prot_O35488 [cytoplasm] + 6Z,9Z,12Z,15Z,18Z-Tetracosapentaenoic Acid [endoplasmic_reticulum] → AMP [endoplasmic_reticulum] + Diphosphate [endoplasmic_reticulum] + Tetracosa-6,9,12,15,18-All-Cis-Pentaenoyl Coenzyme A [endoplasmic_reticulum]
   Genes: Slc27a2

2602. Long-Chain-Fatty-Acid- Coenzyme A Ligase
   ATP [endoplasmic_reticulum] + CoA [endoplasmic_reticulum] + 1.13345 prot_Q9QUJ7 [cytoplasm] + 6Z,9Z,12Z,15Z,18Z-Tetracosapentaenoic Acid [endoplasmic_reticulum] → AMP [endoplasmic_reticulum] + Diphosphate [endoplasmic_reticulum] + Tetracosa-6,9,12,15,18-All-Cis-Pentaenoyl Coenzyme A [endoplasmic_reticulum]
   Genes: Acsl4

2603. Long-Chain-Fatty-Acid- Coenzyme A Ligase
   ATP [endoplasmic_reticulum] + CoA [endoplasmic_reticulum] + 2.42531 prot_D3Z4I4 [cytoplasm] + 6Z,9Z,12Z,15Z,18Z-Tetracosapentaenoic Acid [endoplasmic_reticulum] → AMP [endoplasmic_reticulum] + Diphosphate [endoplasmic_reticulum] + Tetracosa-6,9,12,15,18-All-Cis-Pentaenoyl Coenzyme A [endoplasmic_reticulum]
   Genes: Acsl3

2604. Long-Chain-Fatty-Acid- Coenzyme A Ligase
   ATP [endoplasmic_reticulum] + CoA [endoplasmic_reticulum] + 0.000980181 prot_A0A1B0GRS8 [cytoplasm] + 6Z,9Z,12Z,15Z,18Z-Tetracosapentaenoic Acid [endoplasmic_reticulum] → AMP [endoplasmic_reticulum] + Diphosphate [endoplasmic_reticulum] + Tetracosa-6,9,12,15,18-All-Cis-Pentaenoyl Coenzyme A [endoplasmic_reticulum]
   Genes: Acsl1

2605. Long-Chain-Fatty-Acid- Coenzyme A Ligase
   ATP [endoplasmic_reticulum] + CoA [endoplasmic_reticulum] + 2184.88 prot_A0A286YCF3 [cytoplasm] + 6Z,9Z,12Z,15Z,18Z-Tetracosapentaenoic Acid [endoplasmic_reticulum] → AMP [endoplasmic_reticulum] + Diphosphate [endoplasmic_reticulum] + Tetracosa-6,9,12,15,18-All-Cis-Pentaenoyl Coenzyme A [endoplasmic_reticulum]
   Genes: Acsl5

2606. Long-Chain-Fatty-Acid- Coenzyme A Ligase
   ATP [endoplasmic_reticulum] + CoA [endoplasmic_reticulum] + 1.49355 prot_B1ARG5 [cytoplasm] + 6Z,9Z,12Z,15Z,18Z-Tetracosapentaenoic Acid [endoplasmic_reticulum] → AMP [endoplasmic_reticulum] + Diphosphate [endoplasmic_reticulum] + Tetracosa-6,9,12,15,18-All-Cis-Pentaenoyl Coenzyme A [endoplasmic_reticulum]
   Genes: Acsl6

2607. Activation of Succinate
   ATP + CoA + 0.910841 prot_standard + Succinate → AMP + Diphosphate + Succinyl Coenzyme A  (cytoplasm)

2608. Hydrolysis of Fatty Acyl Coenzyme A (14:1)
   H2O + 0.93196 prot_A0A1Y7VMZ4 + Tetradecenoyl Coenzyme A (N-C14:1) → CoA + H+ + 9E-Tetradecenoic Acid (N-C14:1)  (cytoplasm)
   Genes: Acot3

2609. Palmitoyl-CoA hydrolase Fatty acid elongation in mitochondria EC:3.1.2.22 EC:3.1.2.2
   Arachidonate [peroxisome] + CoA [peroxisome] + H+ [peroxisome] + 179.889 prot_G8DXH6 [cytoplasm] → Arachidonoyl Coenzyme A [peroxisome] + H2O [peroxisome]
   Genes: Acot7

2610. Palmitoyl-CoA hydrolase Fatty acid elongation in mitochondria EC:3.1.2.22 EC:3.1.2.2
   Arachidonate [peroxisome] + CoA [peroxisome] + H+ [peroxisome] + 0.154952 prot_Q6P2K2 [cytoplasm] → Arachidonoyl Coenzyme A [peroxisome] + H2O [peroxisome]
   Genes: Acot2

2611. Palmitoyl-CoA hydrolase Fatty acid elongation in mitochondria EC:3.1.2.22 EC:3.1.2.2
   Arachidonate [peroxisome] + CoA [peroxisome] + H+ [peroxisome] + 0.477411 prot_B1B0P8 [cytoplasm] → Arachidonoyl Coenzyme A [peroxisome] + H2O [peroxisome]
   Genes: Ppt1

2612. Palmitoyl-CoA hydrolase Fatty acid elongation in mitochondria EC:3.1.2.22 EC:3.1.2.2
   Arachidonate [peroxisome] + CoA [peroxisome] + H+ [peroxisome] + 3.55138 prot_A0A1Y7VK62 [cytoplasm] → Arachidonoyl Coenzyme A [peroxisome] + H2O [peroxisome]
   Genes: Acot4

2613. Palmitoyl-CoA hydrolase Fatty acid elongation in mitochondria EC:3.1.2.22 EC:3.1.2.2
   Arachidonate [peroxisome] + CoA [peroxisome] + H+ [peroxisome] + 0.374298 prot_A0A1Y7VMZ4 [cytoplasm] → Arachidonoyl Coenzyme A [peroxisome] + H2O [peroxisome]
   Genes: Acot3

2614. Palmitoyl-CoA hydrolase Fatty acid elongation in mitochondria EC:3.1.2.22 EC:3.1.2.2
   Arachidonate [peroxisome] + CoA [peroxisome] + H+ [peroxisome] + 0.213643 prot_G5E8W7 [cytoplasm] → Arachidonoyl Coenzyme A [peroxisome] + H2O [peroxisome]
   Genes: Ppt2

2615. Palmitate:CoA ligase (AMP-forming) Fatty acid metabolism EC:6.2.1.3
   ATP [endoplasmic_reticulum] + CoA [endoplasmic_reticulum] + Hexadecanoate (N-C16:0) [endoplasmic_reticulum] + 1.50764 prot_Q9QUJ7 [cytoplasm] → AMP [endoplasmic_reticulum] + Palmitoyl Coenzyme A (N-C16:0 Coenzyme A) [endoplasmic_reticulum] + Diphosphate [endoplasmic_reticulum]
   Genes: Acsl4

2616. Palmitoyl-CoA:L-carnitine O-palmitoyltransferase Fatty acid metabolism EC:2.3.1.21
   L-Carnitine [endoplasmic_reticulum] + Palmitoyl Coenzyme A (N-C16:0 Coenzyme A) [endoplasmic_reticulum] + 0.0132414 prot_A2A8E7 [cytoplasm] + 0.0469575 prot_A8ASF5 [cytoplasm] → CoA [endoplasmic_reticulum] + L-Palmitoylcarnitine [endoplasmic_reticulum]
   Genes: Cpt1a and Cpt2

2617. Palmitoyl-CoA:L-carnitine O-palmitoyltransferase Fatty acid metabolism EC:2.3.1.21 (reversible)
   CoA [endoplasmic_reticulum] + L-Palmitoylcarnitine [endoplasmic_reticulum] + 0.0132414 prot_A2A8E7 [cytoplasm] + 0.0469575 prot_A8ASF5 [cytoplasm] → L-Carnitine [endoplasmic_reticulum] + Palmitoyl Coenzyme A (N-C16:0 Coenzyme A) [endoplasmic_reticulum]
   Genes: Cpt1a and Cpt2

2618. Carnitine O-acetyltransferase, endolasmic reticulum, EC 2.3.1.7
   Acetyl Coenzyme A [endoplasmic_reticulum] + L-Carnitine [endoplasmic_reticulum] + 0.195369 prot_H7BX88 [cytoplasm] → O-Acetylcarnitine [endoplasmic_reticulum] + CoA [endoplasmic_reticulum]
   Genes: Crat

2619. Carnitine O-acetyltransferase, endolasmic reticulum (reversible), EC 2.3.1.7
   O-Acetylcarnitine [endoplasmic_reticulum] + CoA [endoplasmic_reticulum] + 0.195369 prot_H7BX88 [cytoplasm] → Acetyl Coenzyme A [endoplasmic_reticulum] + L-Carnitine [endoplasmic_reticulum]
   Genes: Crat

2620. Palmitoyl-CoA:L-carnitine O-palmitoyltransferase Fatty acid metabolism EC:2.3.1.21
   L-Carnitine [endoplasmic_reticulum] + Linoleic Coenzyme A [endoplasmic_reticulum] + 0.0132414 prot_A2A8E7 [cytoplasm] + 0.0469575 prot_A8ASF5 [cytoplasm] → CoA [endoplasmic_reticulum] + Linoleyl Carnitine [endoplasmic_reticulum]
   Genes: Cpt1a and Cpt2

2621. Palmitoyl-CoA:L-carnitine O-palmitoyltransferase Fatty acid metabolism EC:2.3.1.21
   Arachidonoyl Coenzyme A [endoplasmic_reticulum] + L-Carnitine [endoplasmic_reticulum] + 0.0132414 prot_A2A8E7 [cytoplasm] + 0.0469575 prot_A8ASF5 [cytoplasm] → C20:4 Carnitine [endoplasmic_reticulum] + CoA [endoplasmic_reticulum]
   Genes: Cpt1a and Cpt2

2622. Palmitoyl-CoA:L-carnitine O-palmitoyltransferase Fatty acid metabolism EC:2.3.1.21 (reversible)
   C20:4 Carnitine [endoplasmic_reticulum] + CoA [endoplasmic_reticulum] + 0.0132414 prot_A2A8E7 [cytoplasm] + 0.0469575 prot_A8ASF5 [cytoplasm] → Arachidonoyl Coenzyme A [endoplasmic_reticulum] + L-Carnitine [endoplasmic_reticulum]
   Genes: Cpt1a and Cpt2

2623. Palmitoyl-CoA:L-carnitine O-palmitoyltransferase Fatty acid metabolism EC:2.3.1.21
   L-Carnitine [endoplasmic_reticulum] + Palmitoleyl Coenzyme A [endoplasmic_reticulum] + 0.0132414 prot_A2A8E7 [cytoplasm] + 0.0469575 prot_A8ASF5 [cytoplasm] → CoA [endoplasmic_reticulum] + Palmitoleoyl-Carnitine [endoplasmic_reticulum]
   Genes: Cpt1a and Cpt2

2624. Palmitate:CoA ligase (AMP-forming) Fatty acid metabolism EC:6.2.1.3
   ATP [endoplasmic_reticulum] + CoA [endoplasmic_reticulum] + Hexadecanoate (N-C16:0) [endoplasmic_reticulum] + 14.3669 prot_D3Z4I4 [cytoplasm] → AMP [endoplasmic_reticulum] + Palmitoyl Coenzyme A (N-C16:0 Coenzyme A) [endoplasmic_reticulum] + Diphosphate [endoplasmic_reticulum]
   Genes: Acsl3

2625. Palmitate:CoA ligase (AMP-forming) Fatty acid metabolism EC:6.2.1.3
   ATP [endoplasmic_reticulum] + CoA [endoplasmic_reticulum] + Hexadecanoate (N-C16:0) [endoplasmic_reticulum] + 12.4655 prot_Q2XU92 [cytoplasm] → AMP [endoplasmic_reticulum] + Palmitoyl Coenzyme A (N-C16:0 Coenzyme A) [endoplasmic_reticulum] + Diphosphate [endoplasmic_reticulum]
   Genes: Acsbg2

2626. Palmitate:CoA ligase (AMP-forming) Fatty acid metabolism EC:6.2.1.3
   ATP [endoplasmic_reticulum] + CoA [endoplasmic_reticulum] + Hexadecanoate (N-C16:0) [endoplasmic_reticulum] + 5.5421 prot_O35488 [cytoplasm] → AMP [endoplasmic_reticulum] + Palmitoyl Coenzyme A (N-C16:0 Coenzyme A) [endoplasmic_reticulum] + Diphosphate [endoplasmic_reticulum]
   Genes: Slc27a2

2627. Palmitate:CoA ligase (AMP-forming) Fatty acid metabolism EC:6.2.1.3
   ATP [endoplasmic_reticulum] + CoA [endoplasmic_reticulum] + Hexadecanoate (N-C16:0) [endoplasmic_reticulum] + 0.00151309 prot_A0A1B0GRS8 [cytoplasm] → AMP [endoplasmic_reticulum] + Palmitoyl Coenzyme A (N-C16:0 Coenzyme A) [endoplasmic_reticulum] + Diphosphate [endoplasmic_reticulum]
   Genes: Acsl1

2628. Palmitate:CoA ligase (AMP-forming) Fatty acid metabolism EC:6.2.1.3
   ATP [endoplasmic_reticulum] + CoA [endoplasmic_reticulum] + Hexadecanoate (N-C16:0) [endoplasmic_reticulum] + 9.34967 prot_B1ARG5 [cytoplasm] → AMP [endoplasmic_reticulum] + Palmitoyl Coenzyme A (N-C16:0 Coenzyme A) [endoplasmic_reticulum] + Diphosphate [endoplasmic_reticulum]
   Genes: Acsl6

2629. Palmitate:CoA ligase (AMP-forming) Fatty acid metabolism EC:6.2.1.3
   ATP [endoplasmic_reticulum] + CoA [endoplasmic_reticulum] + Hexadecanoate (N-C16:0) [endoplasmic_reticulum] + 2457.99 prot_A0A286YCF3 [cytoplasm] → AMP [endoplasmic_reticulum] + Palmitoyl Coenzyme A (N-C16:0 Coenzyme A) [endoplasmic_reticulum] + Diphosphate [endoplasmic_reticulum]
   Genes: Acsl5

2630. Palmitoyl Coenzyme A:L-Carnitine O-Palmitoyltransferase
   Malonyl-Carnitin [peroxisome] + CoA [peroxisome] + 0.0132414 prot_A2A8E7 [cytoplasm] + 0.0469575 prot_A8ASF5 [cytoplasm] → L-Carnitine [peroxisome] + H+ [peroxisome] + Malonyl Coenzyme A [peroxisome]
   Genes: Cpt1a and Cpt2

2631. Malonyl-CoA Decarboxylase peroxisomal, EC 4.1.1.9
   H+ [peroxisome] + Malonyl Coenzyme A [peroxisome] + 0.22734 prot_Q9QXE6 [cytoplasm] → Acetyl Coenzyme A [peroxisome] + CO2 [peroxisome]
   Genes: Mlycd

2632. (S)-3-Hydroxyhexadecanoyl Coenzyme A:NAD+ Oxidoreductase
   3S-Hydroxyhexadecanoyl Coenzyme A [mitochondrion] + NAD+ [mitochondrion] + 0.00168931 prot_Q61425 [cytoplasm] + 0.00405221 prot_Q8BMS1 [cytoplasm] + 0.00157104 prot_Q9R0Z4 [cytoplasm] → 3-Oxopalmitoyl Coenzyme A [mitochondrion] + H+ [mitochondrion] + NADH [mitochondrion]
   Genes: Hadha and Ehhadh and Hadh

2633. Acetyl-CoA C-acyltransferase (C16:0), EC 2.3.1.155, 2.3.1.16, 2.3.1.9
   3-Oxopalmitoyl Coenzyme A [mitochondrion] + CoA [mitochondrion] + 0.16432 prot_A0A0G2JER1 [cytoplasm] + 1.53423 prot_Q3UKH3 [cytoplasm] → Acetyl Coenzyme A [mitochondrion] + Myristoyl Coenzyme A [mitochondrion]
   Genes: Acaa2 and Hadhb

2634. Acetyl-CoA C-acyltransferase (C16:0), EC 2.3.1.155, 2.3.1.16, 2.3.1.9
   3-Oxopalmitoyl Coenzyme A [mitochondrion] + CoA [mitochondrion] + 0.00138272 prot_A0A0G2JER1 [cytoplasm] + 0.0135787 prot_Q8VCH0 [cytoplasm] → Acetyl Coenzyme A [mitochondrion] + Myristoyl Coenzyme A [mitochondrion]
   Genes: Hadhb and Acaa1b

2635. EC:6.2.1.3
   ATP [endoplasmic_reticulum] + CoA [endoplasmic_reticulum] + Hexadecenoate (N-C16:1) [endoplasmic_reticulum] + 1.50764 prot_Q9QUJ7 [cytoplasm] → AMP [endoplasmic_reticulum] + Trans-Hexadec-2-Enoyl Coenzyme A [endoplasmic_reticulum] + Diphosphate [endoplasmic_reticulum]
   Genes: Acsl4

2636. EC:6.2.1.3
   ATP [endoplasmic_reticulum] + CoA [endoplasmic_reticulum] + Hexadecenoate (N-C16:1) [endoplasmic_reticulum] + 14.3669 prot_D3Z4I4 [cytoplasm] → AMP [endoplasmic_reticulum] + Trans-Hexadec-2-Enoyl Coenzyme A [endoplasmic_reticulum] + Diphosphate [endoplasmic_reticulum]
   Genes: Acsl3

2637. EC:6.2.1.3
   ATP [endoplasmic_reticulum] + CoA [endoplasmic_reticulum] + Hexadecenoate (N-C16:1) [endoplasmic_reticulum] + 8.96209 prot_Q2XU92 [cytoplasm] → AMP [endoplasmic_reticulum] + Trans-Hexadec-2-Enoyl Coenzyme A [endoplasmic_reticulum] + Diphosphate [endoplasmic_reticulum]
   Genes: Acsbg2

2638. EC:6.2.1.3
   ATP [endoplasmic_reticulum] + CoA [endoplasmic_reticulum] + Hexadecenoate (N-C16:1) [endoplasmic_reticulum] + 5.5421 prot_O35488 [cytoplasm] → AMP [endoplasmic_reticulum] + Trans-Hexadec-2-Enoyl Coenzyme A [endoplasmic_reticulum] + Diphosphate [endoplasmic_reticulum]
   Genes: Slc27a2

2639. EC:6.2.1.3
   ATP [endoplasmic_reticulum] + CoA [endoplasmic_reticulum] + Hexadecenoate (N-C16:1) [endoplasmic_reticulum] + 0.00151309 prot_A0A1B0GRS8 [cytoplasm] → AMP [endoplasmic_reticulum] + Trans-Hexadec-2-Enoyl Coenzyme A [endoplasmic_reticulum] + Diphosphate [endoplasmic_reticulum]
   Genes: Acsl1

2640. EC:6.2.1.3
   ATP [endoplasmic_reticulum] + CoA [endoplasmic_reticulum] + Hexadecenoate (N-C16:1) [endoplasmic_reticulum] + 9.34967 prot_B1ARG5 [cytoplasm] → AMP [endoplasmic_reticulum] + Trans-Hexadec-2-Enoyl Coenzyme A [endoplasmic_reticulum] + Diphosphate [endoplasmic_reticulum]
   Genes: Acsl6

2641. EC:6.2.1.3
   ATP [endoplasmic_reticulum] + CoA [endoplasmic_reticulum] + Hexadecenoate (N-C16:1) [endoplasmic_reticulum] + 2457.99 prot_A0A286YCF3 [cytoplasm] → AMP [endoplasmic_reticulum] + Trans-Hexadec-2-Enoyl Coenzyme A [endoplasmic_reticulum] + Diphosphate [endoplasmic_reticulum]
   Genes: Acsl5

2642. EC:6.2.1.3
   ATP [endoplasmic_reticulum] + CoA [endoplasmic_reticulum] + Octadecenoate (N-C18:1) [endoplasmic_reticulum] + 1.50764 prot_Q9QUJ7 [cytoplasm] → AMP [endoplasmic_reticulum] + Octadecenoyl Coenzyme A (N-C18:1 Coenzyme A) [endoplasmic_reticulum] + Diphosphate [endoplasmic_reticulum]
   Genes: Acsl4

2643. EC:6.2.1.3
   ATP [endoplasmic_reticulum] + CoA [endoplasmic_reticulum] + Octadecenoate (N-C18:1) [endoplasmic_reticulum] + 9.26058 prot_D3Z4I4 [cytoplasm] → AMP [endoplasmic_reticulum] + Octadecenoyl Coenzyme A (N-C18:1 Coenzyme A) [endoplasmic_reticulum] + Diphosphate [endoplasmic_reticulum]
   Genes: Acsl3

2644. EC:6.2.1.3
   ATP [endoplasmic_reticulum] + CoA [endoplasmic_reticulum] + Octadecenoate (N-C18:1) [endoplasmic_reticulum] + 8.65656 prot_Q2XU92 [cytoplasm] → AMP [endoplasmic_reticulum] + Octadecenoyl Coenzyme A (N-C18:1 Coenzyme A) [endoplasmic_reticulum] + Diphosphate [endoplasmic_reticulum]
   Genes: Acsbg2

2645. EC:6.2.1.3
   ATP [endoplasmic_reticulum] + CoA [endoplasmic_reticulum] + Octadecenoate (N-C18:1) [endoplasmic_reticulum] + 5.5421 prot_O35488 [cytoplasm] → AMP [endoplasmic_reticulum] + Octadecenoyl Coenzyme A (N-C18:1 Coenzyme A) [endoplasmic_reticulum] + Diphosphate [endoplasmic_reticulum]
   Genes: Slc27a2

2646. EC:6.2.1.3
   ATP [endoplasmic_reticulum] + CoA [endoplasmic_reticulum] + Octadecenoate (N-C18:1) [endoplasmic_reticulum] + 0.00151309 prot_A0A1B0GRS8 [cytoplasm] → AMP [endoplasmic_reticulum] + Octadecenoyl Coenzyme A (N-C18:1 Coenzyme A) [endoplasmic_reticulum] + Diphosphate [endoplasmic_reticulum]
   Genes: Acsl1

2647. EC:6.2.1.3
   ATP [endoplasmic_reticulum] + CoA [endoplasmic_reticulum] + Octadecenoate (N-C18:1) [endoplasmic_reticulum] + 9.34967 prot_B1ARG5 [cytoplasm] → AMP [endoplasmic_reticulum] + Octadecenoyl Coenzyme A (N-C18:1 Coenzyme A) [endoplasmic_reticulum] + Diphosphate [endoplasmic_reticulum]
   Genes: Acsl6

2648. EC:6.2.1.3
   ATP [endoplasmic_reticulum] + CoA [endoplasmic_reticulum] + Octadecenoate (N-C18:1) [endoplasmic_reticulum] + 1787.63 prot_A0A286YCF3 [cytoplasm] → AMP [endoplasmic_reticulum] + Octadecenoyl Coenzyme A (N-C18:1 Coenzyme A) [endoplasmic_reticulum] + Diphosphate [endoplasmic_reticulum]
   Genes: Acsl5

2649. EC:6.2.1.3
   ATP [endoplasmic_reticulum] + CoA [endoplasmic_reticulum] + Linoleate [endoplasmic_reticulum] + 1.50764 prot_Q9QUJ7 [cytoplasm] → AMP [endoplasmic_reticulum] + Linoleic Coenzyme A [endoplasmic_reticulum] + Diphosphate [endoplasmic_reticulum]
   Genes: Acsl4

2650. EC:6.2.1.3
   ATP [endoplasmic_reticulum] + CoA [endoplasmic_reticulum] + Linoleate [endoplasmic_reticulum] + 4.59794 prot_D3Z4I4 [cytoplasm] → AMP [endoplasmic_reticulum] + Linoleic Coenzyme A [endoplasmic_reticulum] + Diphosphate [endoplasmic_reticulum]
   Genes: Acsl3

2651. EC:6.2.1.3
   ATP [endoplasmic_reticulum] + CoA [endoplasmic_reticulum] + Linoleate [endoplasmic_reticulum] + 9.62297 prot_Q2XU92 [cytoplasm] → AMP [endoplasmic_reticulum] + Linoleic Coenzyme A [endoplasmic_reticulum] + Diphosphate [endoplasmic_reticulum]
   Genes: Acsbg2

2652. EC:6.2.1.3
   ATP [endoplasmic_reticulum] + CoA [endoplasmic_reticulum] + Linoleate [endoplasmic_reticulum] + 3.80287 prot_O35488 [cytoplasm] → AMP [endoplasmic_reticulum] + Linoleic Coenzyme A [endoplasmic_reticulum] + Diphosphate [endoplasmic_reticulum]
   Genes: Slc27a2

2653. EC:6.2.1.3
   ATP [endoplasmic_reticulum] + CoA [endoplasmic_reticulum] + Linoleate [endoplasmic_reticulum] + 0.00151309 prot_A0A1B0GRS8 [cytoplasm] → AMP [endoplasmic_reticulum] + Linoleic Coenzyme A [endoplasmic_reticulum] + Diphosphate [endoplasmic_reticulum]
   Genes: Acsl1

2654. EC:6.2.1.3
   ATP [endoplasmic_reticulum] + CoA [endoplasmic_reticulum] + Linoleate [endoplasmic_reticulum] + 2.32797 prot_B1ARG5 [cytoplasm] → AMP [endoplasmic_reticulum] + Linoleic Coenzyme A [endoplasmic_reticulum] + Diphosphate [endoplasmic_reticulum]
   Genes: Acsl6

2655. EC:6.2.1.3
   ATP [endoplasmic_reticulum] + CoA [endoplasmic_reticulum] + Linoleate [endoplasmic_reticulum] + 1404.56 prot_A0A286YCF3 [cytoplasm] → AMP [endoplasmic_reticulum] + Linoleic Coenzyme A [endoplasmic_reticulum] + Diphosphate [endoplasmic_reticulum]
   Genes: Acsl5

2656. EC:6.2.1.3
   ATP [endoplasmic_reticulum] + CoA [endoplasmic_reticulum] + Alpha-Linolenate [endoplasmic_reticulum] + 1.50764 prot_Q9QUJ7 [cytoplasm] → AMP [endoplasmic_reticulum] + Gamma-Linolenoyl Coenzyme A [endoplasmic_reticulum] + Diphosphate [endoplasmic_reticulum]
   Genes: Acsl4

2657. EC:6.2.1.3
   ATP [endoplasmic_reticulum] + CoA [endoplasmic_reticulum] + Alpha-Linolenate [endoplasmic_reticulum] + 3.5838 prot_D3Z4I4 [cytoplasm] → AMP [endoplasmic_reticulum] + Gamma-Linolenoyl Coenzyme A [endoplasmic_reticulum] + Diphosphate [endoplasmic_reticulum]
   Genes: Acsl3

2658. EC:6.2.1.3
   ATP [endoplasmic_reticulum] + CoA [endoplasmic_reticulum] + Alpha-Linolenate [endoplasmic_reticulum] + 8.77243 prot_Q2XU92 [cytoplasm] → AMP [endoplasmic_reticulum] + Gamma-Linolenoyl Coenzyme A [endoplasmic_reticulum] + Diphosphate [endoplasmic_reticulum]
   Genes: Acsbg2

2659. EC:6.2.1.3
   ATP [endoplasmic_reticulum] + CoA [endoplasmic_reticulum] + Alpha-Linolenate [endoplasmic_reticulum] + 2.96676 prot_O35488 [cytoplasm] → AMP [endoplasmic_reticulum] + Gamma-Linolenoyl Coenzyme A [endoplasmic_reticulum] + Diphosphate [endoplasmic_reticulum]
   Genes: Slc27a2

2660. EC:6.2.1.3
   ATP [endoplasmic_reticulum] + CoA [endoplasmic_reticulum] + Alpha-Linolenate [endoplasmic_reticulum] + 0.00151309 prot_A0A1B0GRS8 [cytoplasm] → AMP [endoplasmic_reticulum] + Gamma-Linolenoyl Coenzyme A [endoplasmic_reticulum] + Diphosphate [endoplasmic_reticulum]
   Genes: Acsl1

2661. EC:6.2.1.3
   ATP [endoplasmic_reticulum] + CoA [endoplasmic_reticulum] + Alpha-Linolenate [endoplasmic_reticulum] + 1.93183 prot_B1ARG5 [cytoplasm] → AMP [endoplasmic_reticulum] + Gamma-Linolenoyl Coenzyme A [endoplasmic_reticulum] + Diphosphate [endoplasmic_reticulum]
   Genes: Acsl6

2662. EC:6.2.1.3
   ATP [endoplasmic_reticulum] + CoA [endoplasmic_reticulum] + Alpha-Linolenate [endoplasmic_reticulum] + 1310.93 prot_A0A286YCF3 [cytoplasm] → AMP [endoplasmic_reticulum] + Gamma-Linolenoyl Coenzyme A [endoplasmic_reticulum] + Diphosphate [endoplasmic_reticulum]
   Genes: Acsl5

2663. EC:6.2.1.3
   ATP [endoplasmic_reticulum] + CoA [endoplasmic_reticulum] + Gamma-Linolenate [endoplasmic_reticulum] + 1.50764 prot_Q9QUJ7 [cytoplasm] → AMP [endoplasmic_reticulum] + Gamma-Linolenoyl Coenzyme A [endoplasmic_reticulum] + Diphosphate [endoplasmic_reticulum]
   Genes: Acsl4

2664. EC:6.2.1.3
   ATP [endoplasmic_reticulum] + CoA [endoplasmic_reticulum] + Gamma-Linolenate [endoplasmic_reticulum] + 2.74106 prot_D3Z4I4 [cytoplasm] → AMP [endoplasmic_reticulum] + Gamma-Linolenoyl Coenzyme A [endoplasmic_reticulum] + Diphosphate [endoplasmic_reticulum]
   Genes: Acsl3

2665. EC:6.2.1.3
   ATP [endoplasmic_reticulum] + CoA [endoplasmic_reticulum] + Gamma-Linolenate [endoplasmic_reticulum] + 7.15792 prot_Q2XU92 [cytoplasm] → AMP [endoplasmic_reticulum] + Gamma-Linolenoyl Coenzyme A [endoplasmic_reticulum] + Diphosphate [endoplasmic_reticulum]
   Genes: Acsbg2

2666. EC:6.2.1.3
   ATP [endoplasmic_reticulum] + CoA [endoplasmic_reticulum] + Gamma-Linolenate [endoplasmic_reticulum] + 2.38799 prot_O35488 [cytoplasm] → AMP [endoplasmic_reticulum] + Gamma-Linolenoyl Coenzyme A [endoplasmic_reticulum] + Diphosphate [endoplasmic_reticulum]
   Genes: Slc27a2

2667. EC:6.2.1.3
   ATP [endoplasmic_reticulum] + CoA [endoplasmic_reticulum] + Gamma-Linolenate [endoplasmic_reticulum] + 0.00151309 prot_A0A1B0GRS8 [cytoplasm] → AMP [endoplasmic_reticulum] + Gamma-Linolenoyl Coenzyme A [endoplasmic_reticulum] + Diphosphate [endoplasmic_reticulum]
   Genes: Acsl1

2668. EC:6.2.1.3
   ATP [endoplasmic_reticulum] + CoA [endoplasmic_reticulum] + Gamma-Linolenate [endoplasmic_reticulum] + 1.71075 prot_B1ARG5 [cytoplasm] → AMP [endoplasmic_reticulum] + Gamma-Linolenoyl Coenzyme A [endoplasmic_reticulum] + Diphosphate [endoplasmic_reticulum]
   Genes: Acsl6

2669. EC:6.2.1.3
   ATP [endoplasmic_reticulum] + CoA [endoplasmic_reticulum] + Gamma-Linolenate [endoplasmic_reticulum] + 1228.99 prot_A0A286YCF3 [cytoplasm] → AMP [endoplasmic_reticulum] + Gamma-Linolenoyl Coenzyme A [endoplasmic_reticulum] + Diphosphate [endoplasmic_reticulum]
   Genes: Acsl5

2670. EC:6.2.1.3, EC 6.2.1.15
   Arachidonate [endoplasmic_reticulum] + ATP [endoplasmic_reticulum] + CoA [endoplasmic_reticulum] + 1.03026 prot_Q9QUJ7 [cytoplasm] → AMP [endoplasmic_reticulum] + Arachidonoyl Coenzyme A [endoplasmic_reticulum] + Diphosphate [endoplasmic_reticulum]
   Genes: Acsl4

2671. EC:6.2.1.3, EC 6.2.1.15
   Arachidonate [endoplasmic_reticulum] + ATP [endoplasmic_reticulum] + CoA [endoplasmic_reticulum] + 2.11572 prot_D3Z4I4 [cytoplasm] → AMP [endoplasmic_reticulum] + Arachidonoyl Coenzyme A [endoplasmic_reticulum] + Diphosphate [endoplasmic_reticulum]
   Genes: Acsl3

2672. EC:6.2.1.3, EC 6.2.1.15
   Arachidonate [endoplasmic_reticulum] + ATP [endoplasmic_reticulum] + CoA [endoplasmic_reticulum] + 6.28265 prot_Q2XU92 [cytoplasm] → AMP [endoplasmic_reticulum] + Arachidonoyl Coenzyme A [endoplasmic_reticulum] + Diphosphate [endoplasmic_reticulum]
   Genes: Acsbg2

2673. EC:6.2.1.3, EC 6.2.1.15
   Arachidonate [endoplasmic_reticulum] + ATP [endoplasmic_reticulum] + CoA [endoplasmic_reticulum] + 1.50721 prot_O35488 [cytoplasm] → AMP [endoplasmic_reticulum] + Arachidonoyl Coenzyme A [endoplasmic_reticulum] + Diphosphate [endoplasmic_reticulum]
   Genes: Slc27a2

Subsystem: Fatty acid oxidation